Reactions with no subsystem in Ligilactobacillus salivarius (part 2 of 2)
Subsystem of Lactobacillus salivarius strain An84 (Tjmoutinho/Lactobacillus), a genome-scale metabolic model of Ligilactobacillus salivarius. It holds 285 reactions and 209 genes.

reaction | equation | compartment | EC | gene rule | PMID
D-mannose-6-phosphate aldose-ketose-isomerase | D-mannose-6-phosphate ⇌ D-fructose-6-phosphate | cytosol | 5.3.1.8 | 1624__SBML_DOTNSBML_DOT__peg_._2022 | -
D-glucose-6-phosphate aldose-ketose-isomerase | D-glucose-6-phosphate ⇌ D-fructose-6-phosphate | cytosol | 5.3.1.9 | 1624__SBML_DOTNSBML_DOT__peg_._680 | -
beta-glucosidase (methyl-alpha-D-glucoside) | H2O + alpha-Methyl-D-glucoside ⇌ D-Glucose + Methanol | cytosol | 3.2.1.21 | 1624__SBML_DOTNSBML_DOT__peg_._1427 | -
beta-glucosidase | H2O + beta-Methylglucoside ⇌ D-Glucose + Methanol | cytosol | 3.2.1.21 | 1624__SBML_DOTNSBML_DOT__peg_._1427 | -
Gal-beta1->3GalNAc-beta1->4Gal-beta1->4Glc-beta1->1'Cer galactohydrolase | H2O + GA1 ⇌ Galactose + GA2 | cytosol | 3.2.1.23 | 1624__SBML_DOTNSBML_DOT__peg_._915 | -
rxn06752 | H2O + GM2 ⇌ Neu5Ac + GA2 | cytosol | 3.2.1.18 | 1624__SBML_DOTNSBML_DOT__peg_._1427 | -
rxn06394 | Neu5Ac + LacCer ⇌ H2O + GM3 | cytosol | 3.2.1.18 | 1624__SBML_DOTNSBML_DOT__peg_._1427 | -
rxn03467 | H2O + GT1b ⇌ Neu5Ac + GD1b | cytosol | 3.2.1.18 | 1624__SBML_DOTNSBML_DOT__peg_._1427 | -
rxn06760 | Neu5Ac + GM1 ⇌ H2O + GD1a | cytosol | 3.2.1.18 | 1624__SBML_DOTNSBML_DOT__peg_._1427 | -
rxn03185 | CMP-N-acetylneuraminate + GD1a ⇌ CMP + H+ + GT1b | cytosol | 2.4.99.8 | 1624__SBML_DOTNSBML_DOT__peg_._296 | -
rxn06759 | CMP-N-acetylneuraminate + GM1 ⇌ CMP + H+ + GD1b | cytosol | 2.4.99.8 | 1624__SBML_DOTNSBML_DOT__peg_._296 | -
ATP:nucleoside-phosphate phosphotransferase | ATP + Nucleoside phosphate ⇌ ADP + NDP | cytosol | 2.7.4.4 | 1624__SBML_DOTNSBML_DOT__peg_._1204 | -
myristoyl-lipoteichoic acid synthesis (n=24), unlinked, D-alanine substituted | 24 ATP + 24 D-Alanine + Myristoyllipoteichoic acid (n=24), linked, unsubstituted → 24 PPi + 24 AMP + 50 H+ + Myristoyllipoteichoic acid (n=24), linked, D-alanine substituted | cytosol | - | 1624__SBML_DOTNSBML_DOT__peg_._1818 | -
L-Serine hydro-lyase (adding homocysteine) | L-Serine + Homocysteine ⇌ H2O + Cystathionine | cytosol | 4.2.1.22 | 1624__SBML_DOTNSBML_DOT__peg_._2072 or 1624__SBML_DOTNSBML_DOT__peg_._2072 | -
diacylglycerol kinase (n-C14:1) | ATP + 1,2-Diacyl-sn-glycerol ditetradec-7-enoyl ⇌ ADP + 1,2-ditetradec-7-enoyl-sn-glycerol 3-phosphate | cytosol | 2.7.1.107 | 1624__SBML_DOTNSBML_DOT__peg_._1811 | -
CDP-diacylglycerol synthetase (n-C14:1) | CTP + 1,2-ditetradec-7-enoyl-sn-glycerol 3-phosphate ⇌ PPi + H+ + CDP-1,2-ditetradec-7-enoylglycerol | cytosol | 2.7.7.41 | 1624__SBML_DOTNSBML_DOT__peg_._1154 | -
O3-acetyl-L-serine:thiosulfate 2-amino-2-carboxyethyltransferase (reducing, L-cysteine-forming) | H2S2O3 + O-Acetyl-L-serine + trdrd → Acetate + H+ + Sulfite + L-Cysteine + trdox | cytosol | 2.5.1.47, 2.5.1.49 | 1624__SBML_DOTNSBML_DOT__peg_._990 | -
thiomorpholine-3-carboxylate:NADP+ 5,6-oxidoreductase | NADP + Thiomorpholine 3-carboxylate ⇌ NADPH + H+ + 3,4-Dehydrothiomorpholine-3-carboxylate | cytosol | 1.5.1.25 | 1624__SBML_DOTNSBML_DOT__peg_._38 | -
thiomorpholine-3-carboxylate:NAD+ 5,6-oxidoreductase | NAD + Thiomorpholine 3-carboxylate ⇌ NADH + H+ + 3,4-Dehydrothiomorpholine-3-carboxylate | cytosol | 1.5.1.25 | 1624__SBML_DOTNSBML_DOT__peg_._38 | -
galactosyltransferase I (LPS core synthesis) | UDP-glucose + glucosyl-inner core oligosaccharide lipid A ⇌ UDP + galactosyl-glucosyl-inner core oligosaccharide lipid A | cytosol | - | 1624__SBML_DOTNSBML_DOT__peg_._15 | -
quinone reductase | NADH + H+ + 2-Demethylmenaquinone 8 → NAD + 2-Demethylmenaquinol 8 | cytosol | 1.6.5.2, 1.6.5.3 | 1624__SBML_DOTNSBML_DOT__peg_._1351 or 1624__SBML_DOTNSBML_DOT__peg_._322 or 1624__SBML_DOTNSBML_DOT__peg_._947 | -
rxn02687 | NAD + (R)-Mandelate ⇌ NADH + H+ + Benzoylformate | cytosol | 1.1.1.379, 1.2.1.- | 1624__SBML_DOTNSBML_DOT__peg_._700 | -
ATP:sedoheptulose 1-phosphotransferase | ATP + Volemulose ⇌ ADP + Sedoheptulose 1-phosphate | cytosol | 2.7.1.3 | 1624__SBML_DOTNSBML_DOT__peg_._1394 | -
reduced-riboflavin:NAD+ oxidoreductase | NADH + 2 H+ + Riboflavin ⇌ NAD + Reduced riboflavin | cytosol | 1.5.1.30, 1.5.1.41 | 1624__SBML_DOTNSBML_DOT__peg_._293 | -
2-Acetolactate carboxy-lyase | H+ + ALCTT → CO2 + ACTN | cytosol | 4.1.1.5 | 1624__SBML_DOTNSBML_DOT__peg_._1335 | -
NAD kinase (dTTP) | NAD + TTP ⇌ NADP + H+ + dTDP | cytosol | 2.7.1.23 | 1624__SBML_DOTNSBML_DOT__peg_._471 | -
methionyl aminopeptidase | H2O + gly-pro-L → Glycine + L-Proline | cytosol | - | 1624__SBML_DOTNSBML_DOT__peg_._507 or 1624__SBML_DOTNSBML_DOT__peg_._380 | -
lactate oxidation | L-Lactate + Ubiquinone-8 → Pyruvate + Ubiquinol-8 | cytosol | 1.1.2.3 | 1624__SBML_DOTNSBML_DOT__peg_._1297 or 1624__SBML_DOTNSBML_DOT__peg_._161 or 1624__SBML_DOTNSBML_DOT__peg_._2009 | -
2-Acetolactate pyruvate-lyase (carboxylating) | TPP + ALCTT ⇌ Pyruvate + 2-Hydroxyethyl-ThPP | cytosol | 2.2.1.6 | 1624__SBML_DOTNSBML_DOT__peg_._1336 | -
menaquinone biosynthesis protein-related | CO2 + Pyruvate + SHCHC → 2-Oxoglutarate + H+ + Isochorismate | cytosol | 2.5.1.64, 4.1.1.71, 4.1.3.- | - | -
isopentadecanoyl-Diacylglycerol kinase | ATP + 1,2-Diisopentadecanoyl-sn-glycerol ⇌ ADP + 1,2-diisopentadecanoyl-sn-glycerol 3-phosphate | cytosol | 2.7.1.107 | 1624__SBML_DOTNSBML_DOT__peg_._1811 | -
isopentadecanoyl-phosphatidate cytidylyltransferase | CTP + 1,2-diisopentadecanoyl-sn-glycerol 3-phosphate ⇌ PPi + H+ + CDP-1,2-diisopentadecanoylglycerol | cytosol | 2.7.7.41 | 1624__SBML_DOTNSBML_DOT__peg_._1154 | -
Biuret amidohydrolase | H2O + H+ + Biuret ⇌ CO2 + NH3 + Urea | cytosol | 3.5.1.84 | 1624__SBML_DOTNSBML_DOT__peg_._1296 or 1624__SBML_DOTNSBML_DOT__peg_._927 | -
diacylglycerol kinase (n-C18:1) | ATP + 1,2-Diacyl-sn-glycerol dioctadec-11-enoyl ⇌ ADP + 1,2-dioctadec-11-enoyl-sn-glycerol 3-phosphate | cytosol | 2.7.1.107 | 1624__SBML_DOTNSBML_DOT__peg_._1811 | -
CDP-diacylglycerol synthetase (n-C18:1) | CTP + 1,2-dioctadec-11-enoyl-sn-glycerol 3-phosphate ⇌ PPi + H+ + CDP-1,2-dioctadec-11-enoylglycerol | cytosol | 2.7.7.41 | 1624__SBML_DOTNSBML_DOT__peg_._1154 | -
diacylglycerol kinase (n-C16:0) | ATP + 1,2-Diacyl-sn-glycerol dihexadecanoyl ⇌ ADP + 1,2-dihexadecanoyl-sn-glycerol 3-phosphate | cytosol | 2.7.1.107 | 1624__SBML_DOTNSBML_DOT__peg_._1811 | -
CDP-diacylglycerol synthetase (n-C16:0) | CTP + 1,2-dihexadecanoyl-sn-glycerol 3-phosphate ⇌ PPi + H+ + CDP-1,2-dihexadecanoylglycerol | cytosol | 2.7.7.41 | 1624__SBML_DOTNSBML_DOT__peg_._1154 | -
isopentadecanoyl-lipoteichoic acid synthesis (n=24), unlinked, D-alanine substituted | 24 ATP + 24 D-Alanine + Isopentadecanoyllipoteichoic acid (n=24), linked, unsubstituted → 24 PPi + 24 AMP + 48 H+ + Isopentadecanoyllipoteichoic acid (n=24), linked, D-alanine substituted | cytosol | - | 1624__SBML_DOTNSBML_DOT__peg_._1818 | -
14-methyl-trans-pentadec-2-enoyl-ACP:NAD+ oxidoreductase (A-specific) | NADH + H+ + 14-methyl-trans-pentadec-2-enoyl-ACP → NAD + 14-methyl-pentadecanoyl-ACP | cytosol | 1.3.1.0 | 1624__SBML_DOTNSBML_DOT__peg_._682 | -
Undecaprenyl-diphospho-N-acetylmuramoyl-(N-acetylglucosamine)- | ATP + NH3 + Undecaprenyl-diphospho-N-acetylmuramoyl-(N-acetylglucosamine)-L-alanyl-D-glutamyl-L-lysyl-D-alanyl-D-alanine → ADP + Phosphate + H+ + Undecaprenyl-diphospho-N-acetylmuramoyl-(N-acetylglucosamine)-L-alanyl-D-glutaminyl-L-lysyl-D-alanyl-D-alanine | cytosol | 6.3.1.2 | 1624__SBML_DOTNSBML_DOT__peg_._317 | -
10-methyl-trans-undec-2-enoyl-ACP:NAD+ oxidoreductase (A-specific) | NADH + H+ + 10-methyl-trans-undec-2-enoyl-ACP → NAD + 10-methyl-undecanoyl-ACP | cytosol | 1.3.1.0 | 1624__SBML_DOTNSBML_DOT__peg_._682 | -
10-methyl-undecanoyl-ACP:malonyl-[acyl-carrier-protein] C-acyltransferase (decarboxylating) | Malonyl-acyl-carrierprotein- + 10-methyl-undecanoyl-ACP → CO2 + ACP + 12-methyl-3-oxo-tridecanoyl-ACP | cytosol | 2.3.1.0 | (1624__SBML_DOTNSBML_DOT__peg_._692 or 1624__SBML_DOTNSBML_DOT__peg_._869) and 1624__SBML_DOTNSBML_DOT__peg_._688 | -
6-methyl-trans-hept-2-enoyl-ACP:NAD+ oxidoreductase (A-specific) | NADH + H+ + 6-methyl-trans-hept-2-enoyl-ACP → NAD + 6-methyl-heptanoyl-ACP | cytosol | 1.3.1.0 | 1624__SBML_DOTNSBML_DOT__peg_._682 | -
6-methyl-heptanoyl-ACP:malonyl-[acyl-carrier-protein] C-acyltransferase (decarboxylating) | Malonyl-acyl-carrierprotein- + 6-methyl-heptanoyl-ACP → CO2 + ACP + 8-methyl-3-oxo-nonanoyl-ACP | cytosol | 2.3.1.0 | (1624__SBML_DOTNSBML_DOT__peg_._692 or 1624__SBML_DOTNSBML_DOT__peg_._869) and 1624__SBML_DOTNSBML_DOT__peg_._688 | -
guanylate kinase (GMP:dATP) | H+ + dATP + GMP ⇌ GDP + dADP | cytosol | - | 1624__SBML_DOTNSBML_DOT__peg_._1204 | -
rxn03282 | NAD + 5beta-Cholestane-3alpha,7alpha,26-triol ⇌ NADH + H+ + 3alpha,7alpha-Dihydroxy-5beta-cholestan-26-al | cytosol | 1.1.1.1 | 1624__SBML_DOTNSBML_DOT__peg_._1868 or 1624__SBML_DOTNSBML_DOT__peg_._597 or 1624__SBML_DOTNSBML_DOT__peg_._996 | -
RNA transcription | → RNA transcription | cytosol | - | 1624__SBML_DOTNSBML_DOT__peg_._1159 and 1624__SBML_DOTNSBML_DOT__peg_._1220 and 1624__SBML_DOTNSBML_DOT__peg_._135 and 1624__SBML_DOTNSBML_DOT__peg_._1802 and 1624__SBML_DOTNSBML_DOT__peg_._181 and 1624__SBML_DOTNSBML_DOT__peg_._182 and 1624__SBML_DOTNSBML_DOT__peg_._2035 and 1624__SBML_DOTNSBML_DOT__peg_._2087 and 1624__SBML_DOTNSBML_DOT__peg_._2088 | -
alpha-D-Hexose 1-phosphate 1,6-phosphomutase | alpha-D-Hexose 1-phosphate ⇌ alpha-D-Hexose 6-phosphate | cytosol | 5.4.2.2 | 1624__SBML_DOTNSBML_DOT__peg_._497 | -
Acetyl-CoA:maltose O-acetyltransferase | Acetyl-CoA + Maltose → CoA + Acetyl-maltose | cytosol | 2.3.1.79 | 1624__SBML_DOTNSBML_DOT__peg_._1793 | -
isotetradecanoyl-lipoteichoic acid synthesis (n=24), unlinked, D-alanine substituted | 24 ATP + 24 D-Alanine + Isotetradecanoyllipoteichoic acid (n=24), linked, unsubstituted → 24 PPi + 24 AMP + 48 H+ + Isotetradecanoyllipoteichoic acid (n=24), linked, D-alanine substituted | cytosol | - | 1624__SBML_DOTNSBML_DOT__peg_._1818 | -
aminopeptidase | H2O + Ala-Leu → L-Alanine + L-Leucine | cytosol | 3.4.13.18 | 1624__SBML_DOTNSBML_DOT__peg_._507 or 1624__SBML_DOTNSBML_DOT__peg_._380 | -
Secondary_alcohol:NAD+ oxidoreductase | NAD + Secondary alcohol ⇌ NADH + H+ + Ketone | cytosol | 1.1.1.1 | 1624__SBML_DOTNSBML_DOT__peg_._1868 or 1624__SBML_DOTNSBML_DOT__peg_._597 or 1624__SBML_DOTNSBML_DOT__peg_._996 | -
Protein biosynthesis | → Protein biosynthesis | cytosol | - | (1624__SBML_DOTNSBML_DOT__peg_._122 or 1624__SBML_DOTNSBML_DOT__peg_._1416) and (1624__SBML_DOTNSBML_DOT__peg_._307 or 1624__SBML_DOTNSBML_DOT__peg_._855) and 1624__SBML_DOTNSBML_DOT__peg_._1041 and 1624__SBML_DOTNSBML_DOT__peg_._1042 and 1624__SBML_DOTNSBML_DOT__peg_._1043 and 1624__SBML_DOTNSBML_DOT__peg_._108 and 1624__SBML_DOTNSBML_DOT__peg_._109 and 1624__SBML_DOTNSBML_DOT__peg_._110 and 1624__SBML_DOTNSBML_DOT__peg_._111 and 1624__SBML_DOTNSBML_DOT__peg_._112 and 1624__SBML_DOTNSBML_DOT__peg_._113 and 1624__SBML_DOTNSBML_DOT__peg_._114 and 1624__SBML_DOTNSBML_DOT__peg_._115 and 1624__SBML_DOTNSBML_DOT__peg_._116 and 1624__SBML_DOTNSBML_DOT__peg_._117 and 1624__SBML_DOTNSBML_DOT__peg_._118 and 1624__SBML_DOTNSBML_DOT__peg_._119 and 1624__SBML_DOTNSBML_DOT__peg_._120 and 1624__SBML_DOTNSBML_DOT__peg_._1208 and 1624__SBML_DOTNSBML_DOT__peg_._121 and 1624__SBML_DOTNSBML_DOT__peg_._1214 and 1624__SBML_DOTNSBML_DOT__peg_._1225 and 1624__SBML_DOTNSBML_DOT__peg_._123 and 1624__SBML_DOTNSBML_DOT__peg_._1231 and 1624__SBML_DOTNSBML_DOT__peg_._124 and 1624__SBML_DOTNSBML_DOT__peg_._125 and 1624__SBML_DOTNSBML_DOT__peg_._126 and 1624__SBML_DOTNSBML_DOT__peg_._127 and 1624__SBML_DOTNSBML_DOT__peg_._128 and 1624__SBML_DOTNSBML_DOT__peg_._1284 and 1624__SBML_DOTNSBML_DOT__peg_._1285 and 1624__SBML_DOTNSBML_DOT__peg_._132 and 1624__SBML_DOTNSBML_DOT__peg_._133 and 1624__SBML_DOTNSBML_DOT__peg_._1333 and 1624__SBML_DOTNSBML_DOT__peg_._134 and 1624__SBML_DOTNSBML_DOT__peg_._136 and 1624__SBML_DOTNSBML_DOT__peg_._1384 and 1624__SBML_DOTNSBML_DOT__peg_._141 and 1624__SBML_DOTNSBML_DOT__peg_._142 and 1624__SBML_DOTNSBML_DOT__peg_._1430 and 1624__SBML_DOTNSBML_DOT__peg_._1458 and 1624__SBML_DOTNSBML_DOT__peg_._1470 and 1624__SBML_DOTNSBML_DOT__peg_._1481 and 1624__SBML_DOTNSBML_DOT__peg_._1511 and 1624__SBML_DOTNSBML_DOT__peg_._1512 and 1624__SBML_DOTNSBML_DOT__peg_._1555 and 1624__SBML_DOTNSBML_DOT__peg_._1556 and 1624__SBML_DOTNSBML_DOT__peg_._1577 and 1624__SBML_DOTNSBML_DOT__peg_._158 and 1624__SBML_DOTNSBML_DOT__peg_._168 and 1624__SBML_DOTNSBML_DOT__peg_._173 and 1624__SBML_DOTNSBML_DOT__peg_._1766 and 1624__SBML_DOTNSBML_DOT__peg_._1768 and 1624__SBML_DOTNSBML_DOT__peg_._1799 and 1624__SBML_DOTNSBML_DOT__peg_._1800 and 1624__SBML_DOTNSBML_DOT__peg_._184 and 1624__SBML_DOTNSBML_DOT__peg_._185 and 1624__SBML_DOTNSBML_DOT__peg_._2036 and 1624__SBML_DOTNSBML_DOT__peg_._2043 and 1624__SBML_DOTNSBML_DOT__peg_._2045 and 1624__SBML_DOTNSBML_DOT__peg_._205 and 1624__SBML_DOTNSBML_DOT__peg_._213 and 1624__SBML_DOTNSBML_DOT__peg_._257 and 1624__SBML_DOTNSBML_DOT__peg_._259 and 1624__SBML_DOTNSBML_DOT__peg_._260 and 1624__SBML_DOTNSBML_DOT__peg_._270 and 1624__SBML_DOTNSBML_DOT__peg_._274 and 1624__SBML_DOTNSBML_DOT__peg_._338 and 1624__SBML_DOTNSBML_DOT__peg_._368 and 1624__SBML_DOTNSBML_DOT__peg_._373 and 1624__SBML_DOTNSBML_DOT__peg_._739 and 1624__SBML_DOTNSBML_DOT__peg_._850 and 1624__SBML_DOTNSBML_DOT__peg_._851 and 1624__SBML_DOTNSBML_DOT__peg_._859 and 1624__SBML_DOTNSBML_DOT__peg_._860 | -
isohexadecanoyl-Diacylglycerol kinase | ATP + 1,2-Diisohexadecanoyl-sn-glycerol ⇌ ADP + 1,2-diisohexadecanoyl-sn-glycerol 3-phosphate | cytosol | 2.7.1.107 | 1624__SBML_DOTNSBML_DOT__peg_._1811 | -
isohexadecanoyl-phosphatidate cytidylyltransferase | CTP + 1,2-diisohexadecanoyl-sn-glycerol 3-phosphate ⇌ PPi + H+ + CDP-1,2-diisohexadecanoylglycerol | cytosol | 2.7.7.41 | 1624__SBML_DOTNSBML_DOT__peg_._1154 | -
palmitoyl-lipoteichoic acid synthesis (n=24), unlinked, D-alanine substituted | 24 ATP + 24 D-Alanine + Palmitoyllipoteichoic acid (n=24), linked, unsubstituted → 24 PPi + 24 AMP + 48 H+ + Palmitoyllipoteichoic acid (n=24), linked, D-alanine substituted | cytosol | - | 1624__SBML_DOTNSBML_DOT__peg_._1818 | -
isohexadecanoyl-lipoteichoic acid synthesis (n=24), unlinked, D-alanine substituted | 24 ATP + 24 D-Alanine + Isohexadecanoyllipoteichoic acid (n=24), linked, unsubstituted → 24 PPi + 24 AMP + 48 H+ + Isohexadecanoyllipoteichoic acid (n=24), linked, D-alanine substituted | cytosol | - | 1624__SBML_DOTNSBML_DOT__peg_._1818 | -
UDPglucosamine 4-epimerase | UDP-glucosamine ⇌ UDP-galactosamine | cytosol | 5.1.3.16 | 1624__SBML_DOTNSBML_DOT__peg_._1756 or 1624__SBML_DOTNSBML_DOT__peg_._1757 or 1624__SBML_DOTNSBML_DOT__peg_._1758 or 1624__SBML_DOTNSBML_DOT__peg_._35 or 1624__SBML_DOTNSBML_DOT__peg_._911 | -
3-Phospho-D-glyceroyl phosphate phosphohydrolase | H2O + 1,3-Bisphospho-D-glycerate → Phosphate + H+ + 3-Phosphoglycerate | cytosol | 3.6.1.7 | 1624__SBML_DOTNSBML_DOT__peg_._285 | -
Arbutin 6-phosphate glucohydrolase | H2O + Arbutin-6P ⇌ D-glucose-6-phosphate + Quinol | cytosol | 3.2.1.86 | 1624__SBML_DOTNSBML_DOT__peg_._629 | -
6-phospho-beta-glucosidase | H2O + Salicin-6P → D-glucose-6-phosphate + Saligenin | cytosol | - | 1624__SBML_DOTNSBML_DOT__peg_._629 | -
ATP:erythritol 4-phosphotransferase | ATP + Phycite ⇌ ADP + D-Erythritol 4-phosphate | cytosol | 2.7.1.27 | 1624__SBML_DOTNSBML_DOT__peg_._966 | -
3-Oxooctodecanoyl-ACP:malonyl-[acyl-carrier-protein] C-acyltransferase (decarboxylating) | hexadecanoyl-acp + Malonyl-acyl-carrierprotein- → CO2 + ACP + 3-Oxooctodecanoyl-ACP | cytosol | 2.3.1.0 | (1624__SBML_DOTNSBML_DOT__peg_._692 or 1624__SBML_DOTNSBML_DOT__peg_._869) and 1624__SBML_DOTNSBML_DOT__peg_._688 | -
rxn04132 | H2O + 5-Hydroxyisourate → CO2 + H+ + (R)-Allantoin | cytosol | - | - | -
ATP:viomycin O-phosphotransferase | ATP + Viomycin ⇌ ADP + H+ + O-Phosphoviomycin | cytosol | 2.7.1.103 | 1624__SBML_DOTNSBML_DOT__peg_._1811 | -
anteisopentadecanoyl-Diacylglycerol kinase | ATP + 1,2-Dianteisopentadecanoyl-sn-glycerol ⇌ ADP + 1,2-dianteisopentadecanoyl-sn-glycerol 3-phosphate | cytosol | 2.7.1.107 | 1624__SBML_DOTNSBML_DOT__peg_._1811 | -
anteisopentadecanoyl-phosphatidate cytidylyltransferase | CTP + 1,2-dianteisopentadecanoyl-sn-glycerol 3-phosphate ⇌ PPi + H+ + CDP-1,2-dianteisopentadecanoylglycerol | cytosol | 2.7.7.41 | 1624__SBML_DOTNSBML_DOT__peg_._1154 | -
anteisopentadecanoyl-lipoteichoic acid synthesis (n=24), unlinked, D-alanine substituted | 24 ATP + 24 D-Alanine + Anteisopentadecanoyllipoteichoic acid (n=24), linked, unsubstituted → 24 PPi + 24 AMP + 47 H+ + Anteisopentadecanoyllipoteichoic acid (n=24), linked, D-alanine substituted | cytosol | - | 1624__SBML_DOTNSBML_DOT__peg_._1818 | -
ATP:protein-L-histidine N(pi)-phosphotransferase | ATP + Protein histidine ⇌ ADP + H+ + Protein N-pros-phosphohistidine | cytosol | 2.7.13.1 | 1624__SBML_DOTNSBML_DOT__peg_._1329 or 1624__SBML_DOTNSBML_DOT__peg_._743 | -
L-Serine hydro-lyase (adding homocysteine) | L-Serine + Selenohomocysteine ⇌ H2O + Selenocystathionine | cytosol | 4.2.1.22 | 1624__SBML_DOTNSBML_DOT__peg_._2072 | -
rxn06750 | CMP-N-acetylneuraminate + GM2 ⇌ CMP + H+ + GD2 | cytosol | 2.4.99.8 | 1624__SBML_DOTNSBML_DOT__peg_._296 | -
4-methyl-trans-pent-2-enoyl-ACP:NAD+ oxidoreductase (A-specific) | NADH + H+ + 4-methyl-trans-pent-2-enoyl-ACP → NAD + 4-methyl-pentanoyl-ACP | cytosol | 1.3.1.0 | 1624__SBML_DOTNSBML_DOT__peg_._682 | -
4-methyl-pentanoyl-ACP:malonyl-[acyl-carrier-protein] C-acyltransferase (decarboxylating) | Malonyl-acyl-carrierprotein- + 4-methyl-pentanoyl-ACP → CO2 + ACP + 6-methyl-3-oxo-heptanoyl-ACP | cytosol | 2.3.1.0 | (1624__SBML_DOTNSBML_DOT__peg_._692 or 1624__SBML_DOTNSBML_DOT__peg_._869) and 1624__SBML_DOTNSBML_DOT__peg_._688 | -
12-methyl-trans-tridec-2-enoyl-ACP:NAD+ oxidoreductase (A-specific) | NADH + H+ + 12-methyl-trans-tridec-2-enoyl-ACP → NAD + 12-methyl-tridecanoyl-ACP | cytosol | 1.3.1.0 | 1624__SBML_DOTNSBML_DOT__peg_._682 | -
12-methyl-tridecanoyl-ACP:malonyl-[acyl-carrier-protein] C-acyltransferase (decarboxylating) | Malonyl-acyl-carrierprotein- + 12-methyl-tridecanoyl-ACP → CO2 + ACP + 14-methyl-3-oxo-pentadecanoyl-ACP | cytosol | 2.3.1.0 | (1624__SBML_DOTNSBML_DOT__peg_._692 or 1624__SBML_DOTNSBML_DOT__peg_._869) and 1624__SBML_DOTNSBML_DOT__peg_._688 | -
[Protein]-L-serine epimerase | Protein serine ⇌ [Protein]-D-serine | cytosol | 5.1.1.16 | 1624__SBML_DOTNSBML_DOT__peg_._1536 | -
CMP-N-acetylneuraminate:alpha-N-acetylneuraminyl-2,3-beta-D-galactoside alpha-2,8-N-acetylneuraminyltransferase | CMP-N-acetylneuraminate + alpha-N-Acetylneuraminyl-2,3-beta-D-galactosyl-R ⇌ CMP + H+ + alpha-N-Acetylneuraminyl-2,8-alpha-N-acetylneuraminyl-2,3-beta-D- galactosyl-R | cytosol | 2.4.99.8 | 1624__SBML_DOTNSBML_DOT__peg_._296 | -
S-Methyl-3-phospho-1-thio-D-glycerate phosphohydrolase | H2O + S-Methyl-3-phospho-1-thio-D-glycerate ⇌ Phosphate + H+ + S-Methyl-1-thio-D-glycerate | cytosol | 3.1.3.14 | 1624__SBML_DOTNSBML_DOT__peg_._40 | -
Lysolecithin 2,3-acylmutase | 3-Lysolecithin ⇌ 2-Lysolecithin | cytosol | 5.4.1.1 | 1624__SBML_DOTNSBML_DOT__peg_._774 or 1624__SBML_DOTNSBML_DOT__peg_._806 | -
3-Hydroxy-2-methylpropanoate:NAD+ oxidoreductase | NAD + 3-Hydroxyisobutyrate ⇌ NADH + H+ + 3-Oxo-2-methylpropanoate | cytosol | 1.1.1.31 | 1624__SBML_DOTNSBML_DOT__peg_._945 | -
Dihydrolipoamide:NAD+ oxidoreductase | NAD + Dihydrolipoamide ⇌ NADH + H+ + Lipoamide | cytosol | 1.8.1.4 | 1624__SBML_DOTNSBML_DOT__peg_._1020 or 1624__SBML_DOTNSBML_DOT__peg_._1323 | -
diacylglycerol kinase (n-C12:0) | ATP + 1,2-Diacyl-sn-glycerol didodecanoyl ⇌ ADP + 1,2-didodecanoyl-sn-glycerol 3-phosphate | cytosol | 2.7.1.107 | 1624__SBML_DOTNSBML_DOT__peg_._1811 | -
CDP-diacylglycerol synthetase (n-C12:0) | CTP + 1,2-didodecanoyl-sn-glycerol 3-phosphate ⇌ PPi + H+ + CDP-1,2-didodecanoylglycerol | cytosol | 2.7.7.41 | 1624__SBML_DOTNSBML_DOT__peg_._1154 | -
6-phospho-beta-D-glucosyl-(1->4)-D-glucose 6-phosphoglucohydrolase | H2O + cellobiose 6-phoshate → D-Glucose + D-glucose-6-phosphate | cytosol | 3.2.1.86 | 1624__SBML_DOTNSBML_DOT__peg_._629 or 1624__SBML_DOTNSBML_DOT__peg_._629 | -
8-methyl-trans-non-2-enoyl-ACP:NAD+ oxidoreductase (A-specific) | NADH + H+ + 8-methyl-trans-non-2-enoyl-ACP → NAD + 8-methyl-nonanoyl-ACP | cytosol | 1.3.1.0 | 1624__SBML_DOTNSBML_DOT__peg_._682 | -
8-methyl-nonanoyl-ACP:malonyl-[acyl-carrier-protein] C-acyltransferase (decarboxylating) | Malonyl-acyl-carrierprotein- + 8-methyl-nonanoyl-ACP → CO2 + ACP + 10-methyl-3-oxo-undecanoyl-ACP | cytosol | 2.3.1.0 | (1624__SBML_DOTNSBML_DOT__peg_._692 or 1624__SBML_DOTNSBML_DOT__peg_._869) and 1624__SBML_DOTNSBML_DOT__peg_._688 | -
Undecaprenyl-diphospho-N-acetylmuramoyl-(N-acetylglucosamine)- | ATP + NH3 + Undecaprenyl-diphospho-N-acetylmuramoyl--N-acetylglucosamine-L-ala-D-glu-meso-2-6-diaminopimeloyl-D-ala-D-ala → ADP + Phosphate + H+ + Undecaprenyl-diphospho-N-acetylmuramoyl-(N-acetylglucosamine)-L-alanyl-D-glutaminyl-meso-2,6-diaminopimeloyl-D-alanyl-D-alanine | cytosol | 6.3.1.2 | 1624__SBML_DOTNSBML_DOT__peg_._317 | -
rxn03931 | H2O + DKDI → H+ + DKH | cytosol | 3.7.1.- | 1624__SBML_DOTNSBML_DOT__peg_._579 | -
ATP:5-dehydro-2-deoxy-D-gluconate 6-phosphotransferase | ATP + DKH ⇌ ADP + H+ + DKHP | cytosol | - | 1624__SBML_DOTNSBML_DOT__peg_._577 and 1624__SBML_DOTNSBML_DOT__peg_._578 | -
adenylate kinase (Inorganic triphosphate) | AMP + Triphosphate ⇌ ADP + PPi | cytosol | - | 1624__SBML_DOTNSBML_DOT__peg_._130 | -
rxn04133 | H2O + 5-Hydroxyisourate → CO2 + H+ + Allantoin | cytosol | - | - | -
Acetamide amidohydrolase | H2O + Acetamide → NH3 + Acetate | cytosol | 3.5.1.4 | 1624__SBML_DOTNSBML_DOT__peg_._1365 | -
hydrogen peroxide reductase (thioredoxin) | H2O2 + trdrd → 2 H2O + trdox | cytosol | 1.11.1.- | Thioredoxin or Thioredoxin | -
trans-Octodec-2-enoyl-ACP:NAD+ oxidoreductase (A-specific) | NADH + H+ + trans-Octodec-2-enoyl-ACP → NAD + Octodecanoyl-ACP | cytosol | 1.3.1.0 | 1624__SBML_DOTNSBML_DOT__peg_._682 | -
isotetradecanoyl-Diacylglycerol kinase | ATP + 1,2-Diisotetradecanoyl-sn-glycerol ⇌ ADP + 1,2-diisotetradecanoyl-sn-glycerol 3-phosphate | cytosol | 2.7.1.107 | 1624__SBML_DOTNSBML_DOT__peg_._1811 | -
isotetradecanoyl-phosphatidate cytidylyltransferase | CTP + 1,2-diisotetradecanoyl-sn-glycerol 3-phosphate ⇌ PPi + H+ + CDP-1,2-diisotetradecanoylglycerol | cytosol | 2.7.7.41 | 1624__SBML_DOTNSBML_DOT__peg_._1154 | -
diacylglycerol kinase (n-C14:0) | ATP + 1,2-Diacyl-sn-glycerol ditetradecanoyl ⇌ ADP + 1,2-ditetradecanoyl-sn-glycerol 3-phosphate | cytosol | 2.7.1.107 | 1624__SBML_DOTNSBML_DOT__peg_._1811 | -
CDP-diacylglycerol synthetase (n-C14:0) | CTP + 1,2-ditetradecanoyl-sn-glycerol 3-phosphate ⇌ PPi + H+ + CDP-1,2-ditetradecanoylglycerol | cytosol | 2.7.7.41 | 1624__SBML_DOTNSBML_DOT__peg_._1154 | -
2-dehydropantoate formaldehyde-lyase (3-methyl-2-oxobutanoate-forming) | 2-Dehydropantoate ⇌ Formaldehyde + 3-Methyl-2-oxobutanoate | cytosol | 2.1.2.11, 4.1.2.12 | 1624__SBML_DOTNSBML_DOT__peg_._1450 | -
formaldehyde:NAD+ oxidoreductase (mycothiol-formylating) | NAD + Formaldehyde + Mycothiol ⇌ NADH + H+ + S-Formylmycothiol | cytosol | 1.2.1.-, 1.2.1.66 | 1624__SBML_DOTNSBML_DOT__peg_._700 | -
diacylglycerol kinase (n-C16:1) | ATP + 1,2-Diacyl-sn-glycerol dihexadec-9-enoyl ⇌ ADP + 1,2-dihexadec-9-enoyl-sn-glycerol 3-phosphate | cytosol | 2.7.1.107 | 1624__SBML_DOTNSBML_DOT__peg_._1811 | -
CDP-diacylglycerol synthetase (n-C16:1) | CTP + 1,2-dihexadec-9-enoyl-sn-glycerol 3-phosphate ⇌ PPi + H+ + CDP-1,2-dihexadec-9-enoylglycerol | cytosol | 2.7.7.41 | 1624__SBML_DOTNSBML_DOT__peg_._1154 | -
isoheptadecanoyl-UDP-glucosyltransferase (monoglucosyl) | UDP-glucose + 1,2-Diisoheptadecanoyl-sn-glycerol → UDP + Monoglucosyl-1,2 diisoheptadecanoylglycerol | cytosol | - | - | -
isoheptadecanoyl-UDP-glucosyltransferase (diglucosyl) | UDP-glucose + Monoglucosyl-1,2 diisoheptadecanoylglycerol → UDP + Diglucosyl-1,2 diisoheptadecanoylglycerol | cytosol | - | - | -
isoheptadecanoyl-lipoteichoic acid synthesis (n=24), linked, unsubstituted | 24 CDPglycerol + Diglucosyl-1,2 diisoheptadecanoylglycerol → 24 CMP + 24 H+ + Isoheptadecanoyllipoteichoic acid (n=24), linked, unsubstituted | cytosol | 2.7.8.12 | - | -
isoheptadecanoyl-lipoteichoic acid synthesis (n=24), unlinked, D-alanine substituted | 24 ATP + 24 D-Alanine + Isoheptadecanoyllipoteichoic acid (n=24), linked, unsubstituted → 24 PPi + 24 AMP + 48 H+ + Isoheptadecanoyllipoteichoic acid (n=24), linked, D-alanine substituted | cytosol | - | 1624__SBML_DOTNSBML_DOT__peg_._1818 | -
isoheptadecanoyl-lipoteichoic acid synthesis (n=24), linked, N-acetylglucosamine substituted | 24 UDP-N-acetylglucosamine + Isoheptadecanoyllipoteichoic acid (n=24), linked, unsubstituted → 24 UDP + Isoheptadecanoyllipoteichoic acid (n=24), linked, N-acetyl-D-glucosamine | cytosol | 2.7.8.- | - | -
isoheptadecanoyl-lipoteichoic acid synthesis (n=24), linked, glucose substituted | 24 UDP-glucose + Isoheptadecanoyllipoteichoic acid (n=24), linked, unsubstituted → 24 UDP + Isoheptadecanoyllipoteichoic acid (n=24), linked, glucose substituted | cytosol | 2.4.1.52 | - | -
Adenosine 3',5'-bisphosphate 3'-phosphohydrolase | H2O + Adenosine 3-5-bisphosphate → Phosphate + AMP | cytosol | 3.1.3.7 | - | -
CDP-glycerol:poly(glycerophosphate) glycerophosphotransferase | 45 CDPglycerol + N-Acetyl-beta-D-mannosaminyl-1,4-N-acetyl-D- glucosaminyldiphosphoundecaprenol → 45 CMP + 45 H+ + Prenol-45n teichoic acid | cytosol | 2.7.8.12 | - | -
D-alanine-poly(phosphoribitol) ligase | 45 ATP + 45 D-Alanine + Prenol-45n teichoic acid → 45 PPi + 45 AMP + 90 H+ + Prenol-45n teichoic acid-alanine substituted | cytosol | 6.1.1.13 | 1624__SBML_DOTNSBML_DOT__peg_._1815 and 1624__SBML_DOTNSBML_DOT__peg_._1816 and 1624__SBML_DOTNSBML_DOT__peg_._1818 | -
Poly(glycerol-phosphate) alpha-glucosyltransferase | 45 UDP-glucose + Prenol-45n teichoic acid → 45 UDP + Prenol-45n teichoic acid-glucose substituted | cytosol | 2.4.1.52 | - | -
anteisoheptadecanoyl-UDP-glucosyltransferase (monoglucosyl) | UDP-glucose + 1,2-Dianteisoheptadecanoyl-sn-glycerol → UDP + Monoglucosyl-1,2 dianteisoheptadecanoylglycerol | cytosol | - | - | -
anteisoheptadecanoyl-UDP-glucosyltransferase (diglucosyl) | UDP-glucose + Monoglucosyl-1,2 dianteisoheptadecanoylglycerol → UDP + Diglucosyl-1,2 dianteisoheptadecanoylglycerol | cytosol | - | - | -
anteisoheptadecanoyl-lipoteichoic acid synthesis (n=24), linked, unsubstituted | 24 CDPglycerol + Diglucosyl-1,2 dianteisoheptadecanoylglycerol → 24 CMP + 24 H+ + Anteisoheptadecanoyllipoteichoic acid (n=24), linked, unsubstituted | cytosol | 2.7.8.12 | - | -
anteisoheptadecanoyl-lipoteichoic acid synthesis (n=24), unlinked, D-alanine substituted | 24 ATP + 24 D-Alanine + Anteisoheptadecanoyllipoteichoic acid (n=24), linked, unsubstituted → 24 PPi + 24 AMP + 48 H+ + Anteisoheptadecanoyllipoteichoic acid (n=24), linked, D-alanine substituted | cytosol | - | 1624__SBML_DOTNSBML_DOT__peg_._1818 | -
anteisoheptadecanoyl-lipoteichoic acid synthesis (n=24), linked, N-acetylglucosamine substituted | 24 UDP-N-acetylglucosamine + Anteisoheptadecanoyllipoteichoic acid (n=24), linked, unsubstituted → 24 UDP + Anteisoheptadecanoyllipoteichoic acid (n=24), linked, N-acetyl-D-glucosamine | cytosol | 2.7.8.- | - | -
anteisoheptadecanoyl-lipoteichoic acid synthesis (n=24), linked, glucose substituted | 24 UDP-glucose + Anteisoheptadecanoyllipoteichoic acid (n=24), linked, unsubstituted → 24 UDP + Anteisoheptadecanoyllipoteichoic acid (n=24), linked, glucose substituted | cytosol | 2.4.1.52 | - | -
2-octaprenyl-6-methoxyphenol hydroxylase | O2 + 2-Octaprenyl-6-methoxyphenol → H2O + 2-Octaprenyl-6-methoxy-1,4-benzoquinone | cytosol | - | - | -
(S)-2-methylbutanoyl-CoA:oxygen 2,3-oxidoreductase | 2 H2O + 2 Tiglyl-CoA → O2 + 2 2-Methylbutyryl-CoA | cytosol | 1.3.99.2 | - | -
stearoyl-UDP-glucosyltransferase (monoglucosyl) | UDP-glucose + 1,2-Diacyl-sn-glycerol dioctadecanoyl → UDP + Monoglucosyl-1,2 distearoylglycerol | cytosol | - | - | -
stearoyl-UDP-glucosyltransferase (diglucosyl) | UDP-glucose + Monoglucosyl-1,2 distearoylglycerol → UDP + Diglucosyl-1,2 distearoylglycerol | cytosol | - | - | -
stearoyl-lipoteichoic acid synthesis (n=24), linked, unsubstituted | 24 CDPglycerol + Diglucosyl-1,2 distearoylglycerol → 24 CMP + 24 H+ + Stearoyllipoteichoic acid (n=24), linked, unsubstituted | cytosol | 2.7.8.12 | - | -
stearoyl-lipoteichoic acid synthesis (n=24), unlinked, D-alanine substituted | 24 ATP + 24 D-Alanine + Stearoyllipoteichoic acid (n=24), linked, unsubstituted → 24 PPi + 24 AMP + 48 H+ + Stearoyllipoteichoic acid (n=24), linked, D-alanine substituted | cytosol | - | 1624__SBML_DOTNSBML_DOT__peg_._1818 | -
stearoyl-lipoteichoic acid synthesis (n=24), linked, N-acetylglucosamine substituted | 24 UDP-N-acetylglucosamine + Stearoyllipoteichoic acid (n=24), linked, unsubstituted → 24 UDP + Stearoyllipoteichoic acid (n=24), linked, N-acetyl-D-glucosamine | cytosol | 2.7.8.- | - | -
stearoyl-lipoteichoic acid synthesis (n=24), linked, glucose substituted | 24 UDP-glucose + Stearoyllipoteichoic acid (n=24), linked, unsubstituted → 24 UDP + Stearoyllipoteichoic acid (n=24), linked, glucose substituted | cytosol | 2.4.1.52 | - | -
TECA4S | H2O + 30 UDP-glucose + 30 UDP-N-acetyl-D-galactosamine → 30 UDP + 30 H+ + 30 UMP + tcam | cytosol | - | - | -
Squalene epoxidase, endoplasmic reticular (NAD) | H2O + NAD + Squalene 2,3-oxide → NADH + O2 + H+ + Supraene | cytosol | - | - | -
Lysophospholipase L2 (2-acylglycerophosphoethanolamine, n-C18:0) | H+ + Glycerophosphoethanolamine + ocdca → H2O + 2-Acyl-sn-glycero-3-phosphoethanolamine (n-C18:0) | cytosol | 3.1.1.5 | - | -
Phospholipase A1 (phosphatidylethanolamine, n-C18:0) (periplasm) | H+ + ocdca + 2-Acyl-sn-glycero-3-phosphoethanolamine (n-C18:0) → H2O + phosphatidylethanolamine dioctadecanoyl | cytosol | 3.1.1.32 | - | -
2-octaprenylphenol hydroxylase | O2 + 2 2-Octaprenylphenol → 2 2-Octaprenyl-6-hydroxyphenol | cytosol | - | - | -
Lysophospholipase L1 (2-acylglycerophosphoglycerol, n-C18:0) (periplasm) | H+ + ocdca + Glycerophosphoglycerol → H2O + 1-Acyl-sn-glycero-3-phosphoglycerol octadecanoyl | cytosol | 3.1.1.5 | - | -
Phospholipase A2 (phosphatidylglycerol, n-C18:0) (periplasm) | H+ + ocdca + 1-Acyl-sn-glycero-3-phosphoglycerol octadecanoyl → H2O + Phosphatidylglycerol dioctadecanoyl | cytosol | 3.1.1.4 | - | -
stearoyl-cardiolipin synthase | 2 Phosphatidylglycerol dioctadecanoyl → Glycerol + Stearoylcardiolipin (B. subtilis) | cytosol | - | - | -
biotin-carboxyl-carrier-protein:carbon-dioxide ligase (ADP-forming) | ATP + H2CO3 + Holo-[carboxylase] ⇌ ADP + Phosphate + H+ + Carboxybiotin-carboxyl-carrier protein | cytosol | 6.3.4.14 | 1624__SBML_DOTNSBML_DOT__peg_._685 and 1624__SBML_DOTNSBML_DOT__peg_._687 and 1624__SBML_DOTNSBML_DOT__peg_._713 | -
Acetyl-CoA:carbon-dioxide ligase (ADP-forming) | Acetyl-CoA + Carboxybiotin-carboxyl-carrier protein → Malonyl-CoA + Holo-[carboxylase] | cytosol | 6.4.1.2 | 1624__SBML_DOTNSBML_DOT__peg_._683 and 1624__SBML_DOTNSBML_DOT__peg_._684 | -
NADH dehydrogenase (menaquinone-8 & 0 protons) | NADH + H+ + Menaquinone 8 → NAD + Menaquinol 8 | cytosol | 1.6.5.3 | 1624__SBML_DOTNSBML_DOT__peg_._1351 or 1624__SBML_DOTNSBML_DOT__peg_._322 or 1624__SBML_DOTNSBML_DOT__peg_._947 | -
glycogen synthase (ADPGlc) | ADPglucose + glycogen(n-1) ⇌ ADP + Glycogen | cytosol | 2.4.1.21 | 1624__SBML_DOTNSBML_DOT__peg_._484 | -
1,4-alpha-glucan-branching enzyme | Phosphate + Glycogen ⇌ Glucose-1-phosphate + glycogen(n-1) | cytosol | - | 1624__SBML_DOTNSBML_DOT__peg_._485 | -
L-Lactate dehydrogenase (menaquinone) | L-Lactate + Menaquinone 8 → Pyruvate + Menaquinol 8 | cytosol | 1.1.2.3 | 1624__SBML_DOTNSBML_DOT__peg_._1297 or 1624__SBML_DOTNSBML_DOT__peg_._161 or 1624__SBML_DOTNSBML_DOT__peg_._2009 | -
rxn12008 | Isopentenyldiphosphate + all-trans-Heptaprenyl diphosphate → PPi + H+ + Farnesylfarnesylgeraniol | cytosol | 2.5.1.- | - | -
1,4-dihydroxy-2-naphthoate octaprenyltransferase | NADH + CO2 + PPi + H+ + 2dmmq7 → NAD + 1-4-Dihydroxy-2-naphthoate + all-trans-Heptaprenyl diphosphate | cytosol | - | - | -
S-adenosylmethione:2-demthylmenaquinone methyltransferase (menaquinone 7) | S-Adenosyl-homocysteine + H+ + Menaquinone 7 → S-Adenosyl-L-methionine + 2dmmq7 | cytosol | - | - | -
S-adenosylmethione:2-demethylmenaquinone methyltransferase | S-Adenosyl-L-methionine + 2-Demethylmenaquinone 8 → S-Adenosyl-homocysteine + H+ + Menaquinone 8 | cytosol | - | - | -